Urea cycle in Ruminococcaceae nov ERR2221184
Subsystem of AGORA2 Ruminococcaceae nov ERR2221184, a genome-scale metabolic model of Ruminococcaceae nov ERR2221184, version 2.01. It holds 5 reactions and 4 genes.

1. N-acetylglutamate synthase, EC 2.3.1.1
   Acetyl-CoA + L-glutamate -> N-acetyl-L-glutamate(2-) + CoA + H+  (cytosol)
   Genes: ERR2221184.contigs.RAST.CDS.1482

2. N-acetyl-g-glutamyl-phosphate reductase, EC 1.2.1.38
   2-acetamido-5-oxopentanoate + NADP+ + phosphate <-> N-acetyl-L-gamma-glutamyl phosphate(3-) + H+ + NADPH  (cytosol)
   Genes: ERR2221184.contigs.RAST.CDS.1481

3. L-Glutamate 5-Semialdehyde Dehydratase (Spontaneous)
   L-Glutamate 5-semialdehyde -> 1-Pyrroline-5-carboxylate + H2O + H+  (cytosol)

4. ornithine carbamoyltransferase, EC 2.1.3.3
   Carbamoyl phosphate + Ornithine <-> L-citrulline + H+ + phosphate  (cytosol)
   Genes: ERR2221184.contigs.RAST.CDS.1485

5. Spermidine Synthase, EC 2.5.1.16
   S-Adenosylmethioninamine + Putrescine -> 5-Methylthioadenosine + H+ + Spermidine  (cytosol)
   Genes: ERR2221184.contigs.RAST.CDS.357

Genes: ERR2221184.contigs.RAST.CDS.1482, ERR2221184.contigs.RAST.CDS.1481, ERR2221184.contigs.RAST.CDS.1485, ERR2221184.contigs.RAST.CDS.357